Pathway: Nucleotide metabolism - Bacillus aerius
KEGG pathway baei01232
Organism: Bacillus aerius (Prokaryotes > Bacteria > Bacilli > Bacillus)
Genes are placed on KEGG's reference pathway by orthology. The organism may not use every step.
Class: Pathway map

[Deoxyribonucleotide biosynthesis, ADP/GDP/CDP/UDP => dATP/dGTP/dCTP/dUTP (module M00053, complete in this genome)]
1) ADP => dADP. dADP + Thioredoxin disulfide + H2O <=> Thioredoxin + ADP (R02017, EC 1.17.4.1). Catalysed by ribonucleoside-diphosphate reductase alpha chain: nrdE (RE735_11185); ribonucleoside-diphosphate reductase beta chain: nrdF (RE735_11180).
2) dADP <=> dATP. ATP + dADP <=> ADP + dATP (R01137, EC 2.7.4.6). Catalysed by nucleoside-diphosphate kinase: ndk (RE735_09695).
3) New starting compound: GDP => dGDP. dGDP + Thioredoxin disulfide + H2O <=> GDP + Thioredoxin (R02019, EC 1.17.4.1). Catalysed by ribonucleoside-diphosphate reductase alpha chain: nrdE; ribonucleoside-diphosphate reductase beta chain: nrdF.
4) dGDP <=> dGTP. ATP + dGDP <=> ADP + dGTP (R01857, EC 2.7.4.6). Catalysed by nucleoside-diphosphate kinase: ndk.
5) New starting compound: CDP => dCDP. dCDP + Thioredoxin disulfide + H2O <=> Thioredoxin + CDP (R02024, EC 1.17.4.1). Catalysed by ribonucleoside-diphosphate reductase alpha chain: nrdE; ribonucleoside-diphosphate reductase beta chain: nrdF.
6) dCDP <=> dCTP. ATP + dCDP <=> ADP + dCTP (R02326, EC 2.7.4.6). Catalysed by nucleoside-diphosphate kinase: ndk.
7) New starting compound: UDP <=> dUDP. dUDP + Thioredoxin disulfide + H2O <=> Thioredoxin + UDP (R02018, EC 1.17.4.1). Catalysed by ribonucleoside-diphosphate reductase alpha chain: nrdE; ribonucleoside-diphosphate reductase beta chain: nrdF.
8) dUDP <=> dUTP. ATP + dUDP <=> ADP + dUTP (R02331, EC 2.7.4.6). Catalysed by nucleoside-diphosphate kinase: ndk.

[Guanine ribonucleotide biosynthesis, IMP => GDP,GTP (module M00050, complete in this genome)]
1) IMP => Xanthosine 5'-phosphate. IMP + NAD+ + H2O <=> Xanthosine 5'-phosphate + NADH + H+ (R01130, EC 1.1.1.205). Catalysed by IMP dehydrogenase: guaB (RE735_00485).
2) Xanthosine 5'-phosphate => GMP. ATP + Xanthosine 5'-phosphate + Ammonia <=> AMP + Diphosphate + GMP (R01230, EC 6.3.5.2). Catalysed by GMP synthase (glutamine-hydrolysing): guaA (RE735_16210). Alternatively: ATP + Xanthosine 5'-phosphate + L-Glutamine + H2O <=> AMP + Diphosphate + GMP + L-Glutamate (R01231, EC 6.3.5.2). Catalysed by GMP synthase (glutamine-hydrolysing): guaA.
3) GMP <=> GDP. ATP + GMP <=> ADP + GDP (R00332, EC 2.7.4.8). Catalysed by guanylate kinase: gmk (RE735_12000).
4) GDP <=> GTP. ATP + GDP <=> ADP + GTP (R00330, EC 2.7.4.6). Catalysed by nucleoside-diphosphate kinase: ndk.

[Pyrimidine ribonucleotide biosynthesis, UMP => UDP/UTP,CDP/CTP (module M00052, complete in this genome)]
1) UMP <=> UDP. ATP + UMP <=> ADP + UDP (R00158, EC 2.7.4.22). Catalysed by uridylate kinase: pyrH (RE735_11585).
2) UDP <=> UTP. ATP + UDP <=> ADP + UTP (R00156, EC 2.7.4.6). Catalysed by nucleoside-diphosphate kinase: ndk.
3) UTP => CTP. ATP + UTP + Ammonia <=> ADP + Orthophosphate + CTP (R00571, EC 6.3.4.2). Catalysed by CTP synthase: pyrG (RE735_02430). Alternatively: ATP + UTP + L-Glutamine + H2O <=> ADP + Orthophosphate + CTP + L-Glutamate (R00573, EC 6.3.4.2). Catalysed by CTP synthase: pyrG.
4) CTP <=> CDP. ATP + CDP <=> ADP + CTP (R00570, EC 2.7.4.6). Catalysed by nucleoside-diphosphate kinase: ndk.

[Adenine ribonucleotide biosynthesis, IMP => ADP,ATP (module M00049, complete in this genome)]
1) IMP => N6-(1,2-Dicarboxyethyl)-AMP. GTP + IMP + L-Aspartate <=> GDP + Orthophosphate + N6-(1,2-Dicarboxyethyl)-AMP (R01135, EC 6.3.4.4). Catalysed by adenylosuccinate synthase: RE735_00755.
2) N6-(1,2-Dicarboxyethyl)-AMP => AMP. N6-(1,2-Dicarboxyethyl)-AMP <=> Fumarate + AMP (R01083, EC 4.3.2.2). Catalysed by adenylosuccinate lyase: purB (RE735_16115).
3) AMP <=> ADP. ATP + AMP <=> 2 ADP (R00127, EC 2.7.4.3). Catalysed by adenylate kinase: RE735_18265.
4) ADP <=> ATP. ATP + NDP <=> ADP + Nucleoside triphosphate (R00331, EC 2.7.4.6). Catalysed by nucleoside-diphosphate kinase: ndk.

[Pyrimidine deoxyribonucleotide biosynthesis, UDP => dTTP (module M00938, partly present)]
1) UDP <=> dUDP. Reaction R02018 (nrdE, nrdF), as in step 7 of module M00053.
2) dUDP <=> dUTP. Reaction R02331 (ndk), as in step 8 of module M00053.
3) dUTP => dUMP. Reaction R02100. No gene is listed for this step.
4) dUMP => dTMP. dUMP + 5,10-Methylenetetrahydrofolate <=> Dihydrofolate + dTMP (R02101, EC 2.1.1.45). Catalysed by thymidylate synthase: RE735_10130.
5) dTMP => dTDP. ATP + dTMP <=> ADP + dTDP (R02094, EC 2.7.4.9). Catalysed by dTMP kinase: tmk (RE735_00290).
6) dTDP <=> dTTP. ATP + dTDP <=> ADP + dTTP (R02093, EC 2.7.4.6). Catalysed by nucleoside-diphosphate kinase: ndk.

[Adenine ribonucleotide degradation, AMP => Urate (module M00958, partly present)]
1) AMP => IMP. Reaction R00181. No gene is listed for this step.
2) IMP => Inosine. IMP + H2O <=> Inosine + Orthophosphate (R01126, EC 3.1.3.5). Catalysed by 2',3'-cyclic-nucleotide 2'-phosphodiesterase / 3'-nucleotidase / 5'-nucleotidase: RE735_15575.
3) From the substrate of step 1: AMP => Adenosine. AMP + H2O <=> Adenosine + Orthophosphate (R00183, EC 3.1.3.5). Catalysed by 2',3'-cyclic-nucleotide 2'-phosphodiesterase / 3'-nucleotidase / 5'-nucleotidase: RE735_15575.
4) Adenosine => Inosine. Adenosine + H2O <=> Inosine + Ammonia (R01560, EC 3.5.4.4). Catalysed by purine-nucleoside/S-methyl-5'-thioadenosine phosphorylase / adenosine deaminase: pgeF (RE735_12160).
5) Inosine <=> Hypoxanthine. Inosine + Orthophosphate <=> Hypoxanthine + alpha-D-Ribose 1-phosphate (R01863, EC 2.4.2.1). Catalysed by purine-nucleoside phosphorylase: RE735_09320; purine-nucleoside phosphorylase: deoD (RE735_10290); purine-nucleoside/S-methyl-5'-thioadenosine phosphorylase / adenosine deaminase: pgeF.
6) Hypoxanthine => Xanthine. Reaction R01768 or R01769. No gene is listed for this step.
7) Xanthine => Urate. Reaction R02103 or R02107. No gene is listed for this step.

[Guanine ribonucleotide degradation, GMP => Urate (module M00959, partly present)]
1) GMP => Guanosine. GMP + H2O <=> Guanosine + Orthophosphate (R01227, EC 3.1.3.5). Catalysed by 2',3'-cyclic-nucleotide 2'-phosphodiesterase / 3'-nucleotidase / 5'-nucleotidase: RE735_15575.
2) Guanosine <=> Guanine. Guanosine + Orthophosphate <=> Guanine + alpha-D-Ribose 1-phosphate (R02147, EC 2.4.2.1). Catalysed by purine-nucleoside phosphorylase: RE735_09320; purine-nucleoside phosphorylase: deoD; purine-nucleoside/S-methyl-5'-thioadenosine phosphorylase / adenosine deaminase: pgeF.
3) Guanine => Xanthine. Guanine + H2O <=> Xanthine + Ammonia (R01676, EC 3.5.4.3). Catalysed by guanine deaminase: RE735_13290.
4) Xanthine => Urate. Reaction R02103 or R02107. No gene is listed for this step.

[Further reactions]
  Adenine <=> AMP. AMP + Diphosphate <=> Adenine + 5-Phospho-alpha-D-ribose 1-diphosphate (R00190, EC 2.4.2.7). Catalysed by adenine phosphoribosyltransferase: RE735_07470.
  Adenine => Hypoxanthine. Adenine + H2O <=> Hypoxanthine + Ammonia (R01244, EC 3.5.4.2). Catalysed by adenine deaminase: ade (RE735_12605), RE735_16010.
  Hypoxanthine => IMP. IMP + Diphosphate <=> Hypoxanthine + 5-Phospho-alpha-D-ribose 1-diphosphate (R01132, EC 2.4.2.8). Catalysed by hypoxanthine phosphoribosyltransferase: hpt (RE735_00080).
  Deoxyguanosine => dGMP. ATP + Deoxyguanosine <=> ADP + dGMP (R01967, EC 2.7.1.113). Catalysed by deoxyguanosine kinase: RE735_00385.
  dGMP => Deoxyguanosine. dGMP + H2O <=> Deoxyguanosine + Orthophosphate (R01968, EC 3.1.3.5). Catalysed by 2',3'-cyclic-nucleotide 2'-phosphodiesterase / 3'-nucleotidase / 5'-nucleotidase: RE735_15575.
  Deoxyguanosine <=> Guanine. Deoxyguanosine + Orthophosphate <=> Guanine + 2-Deoxy-D-ribose 1-phosphate (R01969, EC 2.4.2.1). Catalysed by purine-nucleoside phosphorylase: RE735_09320; purine-nucleoside phosphorylase: deoD.
  Guanine => GMP. GMP + Diphosphate <=> Guanine + 5-Phospho-alpha-D-ribose 1-diphosphate (R01229, EC 2.4.2.22, 2.4.2.8). Catalysed by hypoxanthine phosphoribosyltransferase: hpt; xanthine phosphoribosyltransferase: xpt (RE735_10000).
  dGMP <=> dGDP. ATP + dGMP <=> ADP + dGDP (R02090, EC 2.7.4.8). Catalysed by guanylate kinase: gmk.
  Uracil => UMP. UMP + Diphosphate <=> Uracil + 5-Phospho-alpha-D-ribose 1-diphosphate (R00966, EC 2.4.2.9). Catalysed by uracil phosphoribosyltransferase: upp (RE735_02550); pyrimidine operon attenuation protein / uracil phosphoribosyltransferase: pyrR (RE735_12110).
  UMP => Uridine. UMP + H2O <=> Uridine + Orthophosphate (R00963, EC 3.1.3.5). Catalysed by 2',3'-cyclic-nucleotide 2'-phosphodiesterase / 3'-nucleotidase / 5'-nucleotidase: RE735_15575.
  Uridine => UMP. ATP + Uridine <=> ADP + UMP (R00964, EC 2.7.1.48). Catalysed by uridine kinase: udk (RE735_07625).
  Uridine => UMP. GTP + Uridine <=> GDP + UMP (R00968, EC 2.7.1.48). Catalysed by uridine kinase: udk.
  Uridine <=> Uracil. Uridine + Orthophosphate <=> Uracil + alpha-D-Ribose 1-phosphate (R01876, EC 2.4.2.2). Catalysed by pyrimidine-nucleoside phosphorylase: RE735_01415.
  CMP => Cytidine. CMP + H2O <=> Cytidine + Orthophosphate (R00511, EC 3.1.3.5). Catalysed by 2',3'-cyclic-nucleotide 2'-phosphodiesterase / 3'-nucleotidase / 5'-nucleotidase: RE735_15575.
  Cytidine => CMP. ATP + Cytidine <=> ADP + CMP (R00513, EC 2.7.1.48). Catalysed by uridine kinase: udk.
  CMP <=> CDP. ATP + CMP <=> ADP + CDP (R00512, EC 2.7.4.25). Catalysed by CMP/dCMP kinase: cmk (RE735_09605).
  Cytidine => CMP. GTP + Cytidine <=> GDP + CMP (R00517, EC 2.7.1.48). Catalysed by uridine kinase: udk.
  Cytidine => Uridine. Cytidine + H2O <=> Uridine + Ammonia (R01878, EC 3.5.4.5). Catalysed by cytidine deaminase: RE735_08385.
  Cytidine <=> Cytosine. Cytidine + Orthophosphate <=> Cytosine + alpha-D-Ribose 1-phosphate (R02296, EC 2.4.2.2). Catalysed by pyrimidine-nucleoside phosphorylase: RE735_01415.
  dCMP => dUMP. dCMP + H2O <=> dUMP + Ammonia (R01663, EC 3.5.4.12). Catalysed by dCMP deaminase: RE735_08240.
  dUMP => dUDP. ATP + dUMP <=> ADP + dUDP (R02098, EC 2.7.4.9). Catalysed by dTMP kinase: tmk.
  dUMP => Deoxyuridine. dUMP + H2O <=> Deoxyuridine + Orthophosphate (R02102, EC 3.1.3.5). Catalysed by 2',3'-cyclic-nucleotide 2'-phosphodiesterase / 3'-nucleotidase / 5'-nucleotidase: RE735_15575.
  Deoxyuridine => dUMP. ATP + Deoxyuridine <=> ADP + dUMP (R02099, EC 2.7.1.21). Catalysed by thymidine kinase: RE735_02475.
  dCMP => Deoxycytidine. dCMP + H2O <=> Deoxycytidine + Orthophosphate (R01664, EC 3.1.3.5). Catalysed by 2',3'-cyclic-nucleotide 2'-phosphodiesterase / 3'-nucleotidase / 5'-nucleotidase: RE735_15575.
  Deoxycytidine => dCMP. ATP + Deoxycytidine <=> ADP + dCMP (R01666, EC 2.7.1.74). Catalysed by deoxyadenosine/deoxycytidine kinase: RE735_00390.
  dCMP <=> dCDP. ATP + dCMP <=> ADP + dCDP (R01665, EC 2.7.4.25). Catalysed by CMP/dCMP kinase: cmk.
  Deoxycytidine => Deoxyuridine. Deoxycytidine + H2O <=> Deoxyuridine + Ammonia (R02485, EC 3.5.4.5). Catalysed by cytidine deaminase: RE735_08385.
  dTMP => Thymidine. dTMP + H2O <=> Thymidine + Orthophosphate (R01569, EC 3.1.3.5). Catalysed by 2',3'-cyclic-nucleotide 2'-phosphodiesterase / 3'-nucleotidase / 5'-nucleotidase: RE735_15575.
  Thymidine => dTMP. ATP + Thymidine <=> ADP + dTMP (R01567, EC 2.7.1.21). Catalysed by thymidine kinase: RE735_02475.
  Thymidine <=> Thymine. Thymidine + Orthophosphate <=> Thymine + 2-Deoxy-D-ribose 1-phosphate (R01570, EC 2.4.2.2). Catalysed by pyrimidine-nucleoside phosphorylase: RE735_01415.
  dTTP => dTMP. dTTP + H2O <=> dTMP + Diphosphate (R11323, EC 3.6.1.-). Catalysed by nucleoside triphosphate pyrophosphatase: RE735_07265.
  Adenosine <=> Adenine. Adenosine + Orthophosphate <=> Adenine + alpha-D-Ribose 1-phosphate (R01561, EC 2.4.2.1). Catalysed by purine-nucleoside phosphorylase: RE735_09320; purine-nucleoside phosphorylase: deoD; purine-nucleoside/S-methyl-5'-thioadenosine phosphorylase / adenosine deaminase: pgeF.
  Xanthine => Xanthosine 5'-phosphate. Xanthosine 5'-phosphate + Diphosphate <=> Xanthine + 5-Phospho-alpha-D-ribose 1-diphosphate (R02142, EC 2.4.2.22, 2.4.2.8). Catalysed by hypoxanthine phosphoribosyltransferase: hpt; xanthine phosphoribosyltransferase: xpt.
  Xanthosine 5'-phosphate => Xanthosine. Xanthosine 5'-phosphate + H2O <=> Xanthosine + Orthophosphate (R02719, EC 3.1.3.5). Catalysed by 2',3'-cyclic-nucleotide 2'-phosphodiesterase / 3'-nucleotidase / 5'-nucleotidase: RE735_15575.
  Xanthosine <=> Xanthine. Xanthosine + Orthophosphate <=> Xanthine + alpha-D-Ribose 1-phosphate (R02297, EC 2.4.2.1). Catalysed by purine-nucleoside phosphorylase: RE735_09320; purine-nucleoside phosphorylase: deoD.
  UTP => UMP. UTP + H2O <=> UMP + Diphosphate (R00662, EC 3.6.1.-). Catalysed by nucleoside triphosphate pyrophosphatase: RE735_07265.
  CTP => CMP. CTP + H2O <=> CMP + Diphosphate (R00515, EC 3.6.1.-). Catalysed by nucleoside triphosphate pyrophosphatase: RE735_07265.
  XTP => Xanthosine 5'-phosphate. XTP + H2O <=> Xanthosine 5'-phosphate + Diphosphate (R02720, EC 3.6.1.66). Catalysed by XTP/dITP diphosphohydrolase: RE735_06920.
  dIDP <=> dITP. ATP + dIDP <=> ADP + dITP (R03530, EC 2.7.4.6). Catalysed by nucleoside-diphosphate kinase: ndk.
  dITP => 2'-Deoxyinosine 5'-phosphate. dITP + H2O <=> 2'-Deoxyinosine 5'-phosphate + Diphosphate (R03531, EC 3.6.1.66). Catalysed by XTP/dITP diphosphohydrolase: RE735_06920.
  2'-Deoxyinosine 5'-phosphate => Deoxyinosine. 2'-Deoxyinosine 5'-phosphate + H2O <=> Deoxyinosine + Orthophosphate (R12958, EC 3.1.3.5). Catalysed by 2',3'-cyclic-nucleotide 2'-phosphodiesterase / 3'-nucleotidase / 5'-nucleotidase: RE735_15575.
  Deoxyinosine <=> Hypoxanthine. Deoxyinosine + Orthophosphate <=> Hypoxanthine + 2-Deoxy-D-ribose 1-phosphate (R02748, EC 2.4.2.1). Catalysed by purine-nucleoside phosphorylase: RE735_09320; purine-nucleoside phosphorylase: deoD.
  IDP <=> ITP. ATP + IDP <=> ADP + ITP (R00722, EC 2.7.4.6). Catalysed by nucleoside-diphosphate kinase: ndk.
  dAMP <=> dADP. ATP + dAMP <=> ADP + dADP (R01547, EC 2.7.4.3). Catalysed by adenylate kinase: RE735_18265.
  dAMP => Deoxyadenosine. dAMP + H2O <=> Deoxyadenosine + Orthophosphate (R02088, EC 3.1.3.5). Catalysed by 2',3'-cyclic-nucleotide 2'-phosphodiesterase / 3'-nucleotidase / 5'-nucleotidase: RE735_15575.
  Deoxyadenosine => dAMP. ATP + Deoxyadenosine <=> ADP + dAMP (R02089, EC 2.7.1.76). Catalysed by deoxyadenosine/deoxycytidine kinase: RE735_00390.
  Deoxyadenosine <=> Adenine. Deoxyadenosine + Orthophosphate <=> Adenine + 2-Deoxy-D-ribose 1-phosphate (R02557, EC 2.4.2.1). Catalysed by purine-nucleoside phosphorylase: RE735_09320; purine-nucleoside phosphorylase: deoD.

[Modules complete in this genome]
  Adenine ribonucleotide biosynthesis, IMP => ADP,ATP (M00049)
  Guanine ribonucleotide biosynthesis, IMP => GDP,GTP (M00050)
  Pyrimidine ribonucleotide biosynthesis, UMP => UDP/UTP,CDP/CTP (M00052)
  Deoxyribonucleotide biosynthesis, ADP/GDP/CDP/UDP => dATP/dGTP/dCTP/dUTP (M00053)
